Lysine degradation in Chlamydia trachomatis A/7249
Subsystem of Path2Models BMID000000142300, a genome-scale metabolic model of Chlamydia trachomatis A/7249. It holds 2 reactions and 3 genes.
The model assigns no subsystems; reactions are grouped by the KEGG pathway of their KEGG reaction, so a group may be only a fragment of its pathway. Arrows are two-way because the pipeline did not curate directions.

- 2 H(+) + 2-oxoadipate(2-) + Enzyme N6-(lipoyl)lysine <-> CO(2) + [Dihydrolipoyllysine-residue succinyltransferase] S-glutaryldihydrolipoyllysine in the intracellular. 2-Oxoadipate:lipoamde 2-oxidoreductase(decarboxylating and acceptor-succinylating) (EC 1.2.4.2), encoded by A7249_00056.
- dihydrolipoylprotein + glutaryl-CoA(5-) <-> CoA + [Dihydrolipoyllysine-residue succinyltransferase] S-glutaryldihydrolipoyllysine in the intracellular. Glutaryl-CoA:dihydrolipoamide S-succinyltransferase (EC 2.3.1.61), encoded by A7249_00057 or A7249_00427.

Genes: A7249_00056, A7249_00057, A7249_00427